Cardiolipin Biosynthesis CL(i-16:0/17:0/i-17:0/i-18:0) (SMP0237949)

Organism: Homo sapiens
Category: Metabolite Pathway / Metabolic

Reactions among these elements
1. Dihydroxyacetone phosphate + NADH => Glycerol 3-phosphate + NAD; catalyst: Glycerol-3-phosphate dehydrogenase [NAD(+)], cytoplasmic (GPD1)

Proteins
Glycerol-3-phosphate dehydrogenase [NAD(+)], cytoplasmic (GPD1, P21695); 1-Acyl-sn-glycerol-3-phosphate acyltransferase epsilon (AGPAT5, Q9NUQ2); Phosphatidate cytidylyltransferase 2 (CDS2, O95674); CDP-diacylglycerol--glycerol-3-phosphate 3-phosphatidyltransferase, mitochondrial (PGS1, Q32NB8); Phosphatidylglycerophosphatase and protein-tyrosine phosphatase 1 (PTPMT1, Q8WUK0); Cardiolipin synthase (CRLS1, Q9UJA2); Glycerol-3-phosphate acyltransferase

Genes in the diagram
GPAM

Metabolites
CDP-DG(i-17:0/i-18:0); Coenzyme A; Cytidine monophosphate; Cytidine triphosphate; Dihydroxyacetone phosphate; Glycerol 3-phosphate; Heptadecanoyl-CoA; Hydrogen Ion; Isohexadecanoyl-CoA; NAD; NADH; PG(16:0/16:0); Phosphate; Pyrophosphate; Water

Summary
Cardiolipin (CL) is an important component of the inner mitochondrial membrane where it constitutes about 20% of the total lipid composition. It is essential for the optimal function of numerous enzymes that are involved in mitochondrial energy metabolism (Wikipedia). Cardiolipin biosynthesis occurs mainly in the mitochondria, but there also exists an alternative synthesis route for CDP-diacylglycerol that takes place in the endoplasmic reticulum. This second route may supplement this pathway. All membrane-localized enzymes are coloured dark green in the image. First, dihydroxyacetone phosphate (or glycerone phosphate) from glycolysis is used by the cytosolic enzyme glycerol-3-phosphate dehydrogenase [NAD(+)] to synthesize sn-glycerol 3-phosphate. Second, the mitochondrial outer membrane enzyme glycerol-3-phosphate acyltransferase esterifies an acyl-group to the sn-1 position of sn-glycerol 3-phosphate to form 1-acyl-sn-glycerol 3-phosphate (lysophosphatidic acid or LPA). Third, the enzyme 1-acyl-sn-glycerol-3-phosphate acyltransferase converts LPA into phosphatidic acid (PA or 1,2-diacyl-sn-glycerol 3-phosphate) by esterifying an acyl-group to the sn-2 position of the glycerol backbone. PA is then transferred to the inner mitochondrial membrane to continue cardiolipin synthesis. Fourth, magnesium-dependent phosphatidate cytidylyltransferase catalyzes the conversion of PA into CDP-diacylglycerol. Fifth, CDP-diacylglycerol--glycerol-3-phosphate 3-phosphatidyltransferase synthesizes phosphatidylglycerophosphate (PGP). Sixth, phosphatidylglycerophosphatase and protein-tyrosine phosphatase dephosphorylates PGP to form phosphatidylglycerol (PG). Last, cardiolipin synthase catalyzes the synthesis of cardiolipin by transferring a phosphatidyl group from a second CDP-diacylglycerol to PG. It requires a divalent metal cation cofactor.

References
PMID 16678169, PMID 21173190, PMID 22409430, PMID 16460752, PMID 24549054, PMID 7772607, PMID 14702039, PMID 17974005